Path2Models BMID000000140809: Citrate cycle (TCA cycle)
Organism: Rickettsia prowazekii str. RpGvF24
22 reactions and 18 genes.
The model assigns no subsystems; reactions are grouped by the KEGG pathway of their KEGG reaction, so a group may be only a fragment of its pathway. Arrows are two-way because the pipeline did not curate directions.

- H(+) + oxalatosuccinate(3-) ⇌ CO(2) + 2-oxoglutarate in the intracellular. oxalosuccinate carboxy-lyase (2-oxoglutarate-forming) (EC 1.1.1.41, 1.1.1.42, 4.1.1.-), encoded by MA7_01290.
- 2 H(+) + 2-oxoglutarate + Thiamine diphosphate ⇌ CO(2) + 3-Carboxy-1-hydroxypropyl-ThPP in the intracellular. R00621 (EC 1.2.4.2), encoded by MA7_00870 or MA7_00865 or MA7_02230 or MA7_03895.
- [Dihydrolipoyllysine-residue succinyltransferase] S-succinyldihydrolipoyllysine + Thiamine diphosphate ⇌ 3-Carboxy-1-hydroxypropyl-ThPP + Enzyme N6-(lipoyl)lysine in the intracellular. R03316 (EC 1.2.4.2), encoded by MA7_00870 or MA7_00865 or MA7_02230 or MA7_03895.
- H(+) + [Dihydrolipoyllysine-residue acetyltransferase] S-acetyldihydrolipoyllysine + Thiamine diphosphate ⇌ 2-Hydroxyethyl-ThPP + Enzyme N6-(lipoyl)lysine in the intracellular. R03270 (EC 1.2.4.1), encoded by MA7_01270 or MA7_01275 or MA7_02230 or MA7_02535 or MA7_03895.
- H(+) + H(+) + pyruvate + Thiamine diphosphate ⇌ CO(2) + 2-Hydroxyethyl-ThPP in the intracellular. pyruvate:thiamin diphosphate acetaldehydetransferase (decarboxylating) (EC 1.2.4.1, 2.2.1.6, 4.1.1.1), encoded by MA7_01270 or MA7_01275 or MA7_02230 or MA7_02535 or MA7_03895.
- H(+) + CO(2) + reduced ferredoxin + acetyl-CoA(4-) ⇌ CoA + oxidized ferredoxin + pyruvate in the intracellular. pyruvate:ferredoxin 2-oxidoreductase (CoA-acetylating) (EC 1.2.7.-, 1.2.7.1), encoded by MA7_01270 or MA7_01275 or MA7_02230 or MA7_02535 or MA7_03895.
- 2 H(+) + CO(2) + 2 reduced ferredoxin + succinyl-CoA(5-) ⇌ CoA + 2 oxidized ferredoxin + 2-oxoglutarate in the intracellular. 2-oxoglutarate:ferredoxin oxidoreductase (decarboxylating) (EC 1.2.7.3), encoded by MA7_00865 or MA7_00870 or MA7_02230 or MA7_03895.
- NAD(+) + isocitrate(3-) ⇌ NADH(2-) + CO(2) + 2-oxoglutarate in the intracellular. Isocitrate:NAD+ oxidoreductase (decarboxylating) (EC 1.1.1.286, 1.1.1.41), encoded by MA7_01290.
- H(+) + NADH(2-) + Enzyme N6-(lipoyl)lysine ⇌ dihydrolipoylprotein + NAD(+) in the intracellular. enzyme N6-(dihydrolipoyl)lysine:NAD+ oxidoreductase (EC 1.8.1.4), encoded by MA7_02230 or MA7_03895 or MA7_00865 or MA7_00870 or MA7_01270 or MA7_01275 or MA7_02535.
- dihydrolipoylprotein + acetyl-CoA(4-) ⇌ CoA + [Dihydrolipoyllysine-residue acetyltransferase] S-acetyldihydrolipoyllysine in the intracellular. acetyl-CoA:enzyme N6-(dihydrolipoyl)lysine S-acetyltransferase (EC 2.3.1.12), encoded by MA7_02535 or MA7_01270 or MA7_01275 or MA7_02230 or MA7_03895.
- dihydrolipoylprotein + succinyl-CoA(5-) ⇌ CoA + [Dihydrolipoyllysine-residue succinyltransferase] S-succinyldihydrolipoyllysine in the intracellular. succinyl-CoA:enzyme N6-(dihydrolipoyl)lysine S-succinyltransferase (EC 2.3.1.61), encoded by MA7_00865 or MA7_00870 or MA7_02230 or MA7_03895.
- H(+) + NADH(2-) + oxaloacetate ⇌ NAD(+) + (S)-malate in the intracellular. (S)-malate:NAD+ oxidoreductase (EC 1.1.1.299, 1.1.1.37, 1.1.1.38), encoded by MA7_01825.
- H2O + fumarate(2-) ⇌ (S)-malate in the intracellular. (S)-malate hydro-lyase (fumarate-forming) (EC 4.2.1.2), encoded by MA7_03185.
- H(+) + oxalatosuccinate(3-) + NADPH ⇌ NADP(+) + isocitrate(3-) in the intracellular. Isocitrate:NADP+ oxidoreductase (EC 1.1.1.42), encoded by MA7_01290.
- H2O + cis-aconitate(3-) ⇌ isocitrate(3-) in the intracellular. isocitrate hydro-lyase (cis-aconitate-forming) (EC 4.2.1.3), encoded by MA7_03865.
- H2O + cis-aconitate(3-) ⇌ citrate in the intracellular. citrate hydro-lyase (cis-aconitate-forming) (EC 4.2.1.3, 4.2.1.4), encoded by MA7_03865.
- H2O + acetyl-CoA(4-) + oxaloacetate ⇌ H(+) + CoA + citrate in the intracellular. acetyl-CoA:oxaloacetate C-acetyltransferase (thioester-hydrolysing) (EC 2.3.3.1, 2.3.3.3, 4.1.3.7), encoded by MA7_04080.
- CoA + citrate + ATP ⇌ acetyl-CoA(4-) + oxaloacetate + ADP + phosphate in the intracellular. acetyl-CoA:oxaloacetate C-acetyltransferase [(pro-S)-carboxymethyl-forming, ADP-phosphorylating] (EC 2.3.3.8, 4.1.3.6), encoded by MA7_04080.
- ADP + phosphate + succinyl-CoA(5-) ⇌ CoA + succinate(2-) + ATP in the intracellular. Succinate:CoA ligase (ADP-forming) (EC 6.2.1.4, 6.2.1.5), encoded by MA7_02095 or MA7_02100.
- H(+) + CoA + succinate(2-) + GTP ⇌ GDP(2-) + phosphate + succinyl-CoA(5-) in the intracellular. Succinate:CoA ligase (GDP-forming) (EC 6.2.1.4), encoded by MA7_02095 or MA7_02100.
- H(+) + phosphate + IDP + succinyl-CoA(5-) ⇌ CoA + succinate(2-) + ITP(3-) in the intracellular. Succinate:CoA ligase (IDP-forming) (EC 6.2.1.4), encoded by MA7_02095 or MA7_02100.
- succinate(2-) + Ubiquinone ⇌ Ubiquinol + fumarate(2-) in the intracellular. Succinate:ubiquinone oxidoreductase (EC 1.3.5.1), encoded by MA7_00205 or MA7_00610 or MA7_00615 or MA7_00620.